EMBL GEMs Aerococcus christensenii CCUG28831: Transport, Outer Membrane Porin
Organism: Aerococcus christensenii CCUG28831
11 reactions.
The model file names no subsystems; reactions are grouped by the subsystem or pathway that their identifiers have in BiGG, VMH, KEGG or MetaCyc, so a group may be only a fragment of its pathway.

1. L-ascorbate transport via diffusion (extracellular to periplasm)
   L-Ascorbate [extracellular space] <-> L-Ascorbate [periplasm]

2. Chloride (Cl-1) transport via diffusion (extracellular to periplasm)
   Chloride [extracellular space] <-> Chloride [periplasm]

3. Cobalt (Co+2) transport via diffusion (extracellular to periplasm)
   Co2+ [extracellular space] <-> Co2+ [periplasm]

4. Glycero-3-phosphoethanolamine transport via diffusion (extracellular to periplasm)
   Sn-Glycero-3-phosphoethanolamine [extracellular space] <-> Sn-Glycero-3-phosphoethanolamine [periplasm]

5. H2O transport via diffusion (extracellular to periplasm)
   H2O [extracellular space] <-> H2O [periplasm]
   Genes: none (spontaneous)

6. Magnesium (Mg+2) transport via diffusion (extracellular to periplasm)
   Magnesium [extracellular space] <-> Magnesium [periplasm]

7. Ammonia transport via diffusion (extracellular to periplasm)
   Ammonium [extracellular space] <-> Ammonium [periplasm]
   Genes: none (spontaneous)

8. Nitrite transport via diffusion (extracellular to periplasm)
   Nitrite [extracellular space] <-> Nitrite [periplasm]

9. Putrescine transport via diffusion (extracellular to periplasm)
   Putrescine [extracellular space] <-> Putrescine [periplasm]

10. L-serine transport via diffusion (extracellular to periplasm)
   L-Serine [extracellular space] <-> L-Serine [periplasm]

11. Zinc (Zn+2) transport via diffusion (extracellular to periplasm)
   Zinc [extracellular space] <-> Zinc [periplasm]